Pathway: RNA degradation - Dietzia sp. oral taxon 368
KEGG pathway dit03018
Organism: Dietzia sp. oral taxon 368 (Prokaryotes > Bacteria > Actinomycetota > Dietzia)
The steps and any description are KEGG's general ones. This genome's genes are matched to them by orthology.
Class: Genetic Information Processing > Folding, sorting and degradation

The correct processing, quality control and turnover of cellular RNA molecules are critical to many aspects in the expression of genetic information. In eukaryotes, two major pathways of mRNA decay exist and both pathways are initiated by poly(A) shortening of the mRNA. In the 5' to 3' pathway, this is followed by decapping which then permits the 5' to 3' exonucleolytic degradation of transcripts. In the 3' to 5' pathway, the exosome, a large multisubunit complex, plays a key role. The exosome exists in archaeal cells, too. In bacteria, endoribonuclease E, a key enzyme involved in RNA decay and processing, organizes a protein complex called degradosome. RNase E or R interacts with the phosphate-dependent exoribonuclease polynucleotide phosphorylase, DEAD-box helicases, and additional factors in the RNA-degrading complex.

Genes
  C3V38_11395: ribonuclease E/G [K08300; EC 3.1.26.12]
  C3V38_00700: phosphopyruvate hydratase [K01689; EC 4.2.1.11]
  C3V38_14755: polyribonucleotide nucleotidyltransferase [K00962; EC 2.7.7.8]
  C3V38_16550: hypothetical protein [K12573; EC 3.1.13.1]
  C3V38_15630: ATP-dependent RNA helicase [K05592; EC 5.6.2.7]
  C3V38_11450: recombinase RecQ [K03654; EC 5.6.2.4]
  C3V38_11510: recombinase RecQ [K03654; EC 5.6.2.4]
  C3V38_15560: transcription termination factor Rho [K03628]
  C3V38_14720: ribonuclease J [K12574; EC 3.1.-.-]
  C3V38_03850: molecular chaperone DnaK [K04043]
  groL (C3V38_03350): chaperonin GroEL [K04077; EC 5.6.1.7]
  groL (C3V38_10220): chaperonin GroEL [K04077; EC 5.6.1.7]
  C3V38_15190: RNA degradosome polyphosphate kinase [K00937; EC 2.7.4.1]
  ppk2 (C3V38_03450): polyphosphate kinase 2 [K22468; EC 2.7.4.34]
  ppk2 (C3V38_00935): polyphosphate kinase 2 [K22468; EC 2.7.4.34]
  C3V38_06320: CCA tRNA nucleotidyltransferase [K00970; EC 2.7.7.19]
